glucoseandglucose-1-phosphatedegradation in an organism or community that the file does not name
Subsystem of PlantCoreMetabolism v2.0.0 (cropsinsilico/tissue-specific-FBA-models), a genome-scale metabolic model of an organism or community that the file does not name. It holds 4 reactions.

1. PHOSPHOGLUCMUT-RXN:|Phosphoglucomutase|, EC 5.4.2.2
   GLC-1-P ⇌ GLC-6-P  (plastid)

2. PHOSPHOGLUCMUT-RXN:|Phosphoglucomutase|, EC 5.4.2.2
   GLC-1-P ⇌ GLC-6-P  (cytoplasm)

3. GLUCOKIN-RXN:Glucokinase, EC 2.7.1.2
   beta-D-Glucose + 0.35 aATP + 0.65 ATP → 0.5 ADP + 0.85 H+ + 0.5 aADP + GLC-6-P  (cytoplasm)

4. GLUCOKIN-RXN:Glucokinase, EC 2.7.1.2
   0.1 aATP + 0.9 ATP + beta-D-Glucose → GLC-6-P + 0.2 aADP + 0.8 ADP + 0.9 H+  (plastid)